# Carbon metabolism - Dickeya lacustris
KEGG pathway dlc01200
Organism: Dickeya lacustris (Prokaryotes > Bacteria > Enterobacteria > Dickeya)
Genes are placed on KEGG's reference pathway by orthology. The organism may not use every step.
Class: Pathway map

Carbon metabolism is the most basic aspect of life. This map presents an overall view of central carbon metabolism, where the number of carbons is shown for each compound denoted by a circle, excluding a cofactor (CoA, CoM, THF, or THMPT) that is replaced by an asterisk. The map contains carbon utilization pathways of glycolysis (map00010), pentose phosphate pathway (map00030), and citrate cycle (map00020), and six known carbon fixation pathways (map00710 and map00720) as well as some pathways of methane metabolism (map00680). The six carbon fixation pathways are: (1) reductive pentose phosphate cycle (Calvin cycle) in plants and cyanobacteria that perform oxygenic photosynthesis, (2) reductive citrate cycle in photosynthetic green sulfur bacteria and some chemolithoautotrophs, (3) 3-hydroxypropionate bi-cycle in photosynthetic green nonsulfur bacteria, two variants of 4-hydroxybutyrate pathways in Crenarchaeota called (4) hydroxypropionate-hydroxybutyrate cycle and (5) dicarboxylate-hydroxybutyrate cycle, and (6) reductive acetyl-CoA pathway in methanogenic bacteria.

[Citrate cycle (TCA cycle, Krebs cycle) (module M00009, complete in this genome)]
Step 1: Acetyl-CoA + Oxaloacetate <=> Citrate. Citrate + CoA <=> Acetyl-CoA + H2O + Oxaloacetate (R00351, EC 2.3.3.1). Catalysed by citrate synthase: O1Q98_17990.
Step 2: Citrate => Isocitrate. Citrate <=> cis-Aconitate + H2O (R01325, EC 4.2.1.3). Catalysed by aconitate hydratase 2 / 2-methylisocitrate dehydratase: acnB (O1Q98_14780), O1Q98_19185. Then: Isocitrate <=> cis-Aconitate + H2O (R01900, EC 4.2.1.3). Catalysed by aconitate hydratase 2 / 2-methylisocitrate dehydratase: acnB, O1Q98_19185. Alternatively: Citrate <=> Isocitrate (R01324, EC 4.2.1.3). Catalysed by aconitate hydratase 2 / 2-methylisocitrate dehydratase: acnB, O1Q98_19185.
Step 3: Isocitrate => 2-Oxoglutarate. Isocitrate + NADP+ <=> Oxalosuccinate + NADPH + H+ (R01899, EC 1.1.1.42). Catalysed by isocitrate dehydrogenase: icd (O1Q98_03105). Then: Oxalosuccinate <=> 2-Oxoglutarate + CO2 (R00268, EC 1.1.1.42). Catalysed by isocitrate dehydrogenase: icd. Alternatively: Isocitrate + NADP+ <=> 2-Oxoglutarate + CO2 + NADPH + H+ (R00267, EC 1.1.1.42). Catalysed by isocitrate dehydrogenase: icd.
Step 4: 2-Oxoglutarate + Enzyme N6-(lipoyl)lysine => [Dihydrolipoyllysine-residue succinyltransferase] S-succinyldihydrolipoyllysine. 2-Oxoglutarate + Thiamin diphosphate <=> 3-Carboxy-1-hydroxypropyl-ThPP + CO2 (R00621, EC 1.2.4.2). Catalysed by 2-oxoglutarate dehydrogenase E1 component: sucA (O1Q98_18015). Then: 3-Carboxy-1-hydroxypropyl-ThPP + Enzyme N6-(lipoyl)lysine <=> [Dihydrolipoyllysine-residue succinyltransferase] S-succinyldihydrolipoyllysine + Thiamin diphosphate (R03316, EC 1.2.4.2). Catalysed by 2-oxoglutarate dehydrogenase E1 component: sucA. Alternatively: 2-Oxoglutarate + Enzyme N6-(lipoyl)lysine <=> [Dihydrolipoyllysine-residue succinyltransferase] S-succinyldihydrolipoyllysine + CO2 (R01700, EC 1.2.4.2). Catalysed by 2-oxoglutarate dehydrogenase E1 component: sucA.
Step 5: [Dihydrolipoyllysine-residue succinyltransferase] S-succinyldihydrolipoyllysine => Succinyl-CoA + Enzyme N6-(dihydrolipoyl)lysine. Succinyl-CoA + Enzyme N6-(dihydrolipoyl)lysine <=> CoA + [Dihydrolipoyllysine-residue succinyltransferase] S-succinyldihydrolipoyllysine (R02570, EC 2.3.1.61). Catalysed by 2-oxoglutarate dehydrogenase E2 component (dihydrolipoamide succinyltransferase): odhB (O1Q98_18020).
Step 6: Enzyme N6-(dihydrolipoyl)lysine => Enzyme N6-(lipoyl)lysine. Enzyme N6-(dihydrolipoyl)lysine + NAD+ <=> Enzyme N6-(lipoyl)lysine + NADH + H+ (R07618, EC 1.8.1.4). Catalysed by dihydrolipoyl dehydrogenase: lpdA (O1Q98_14765).
Step 7: Succinyl-CoA <=> Succinate. ATP + Succinate + CoA <=> ADP + Orthophosphate + Succinyl-CoA (R00405, EC 6.2.1.5). Catalysed by succinyl-CoA synthetase alpha subunit: sucD (O1Q98_18030); succinyl-CoA synthetase beta subunit: sucC (O1Q98_18025).
Step 8: Succinate <=> Fumarate. Quinone + Succinate <=> Hydroquinone + Fumarate (R02164, EC 1.3.5.1). Catalysed by succinate dehydrogenase flavoprotein subunit: sdhA (O1Q98_18005); succinate dehydrogenase iron-sulfur subunit: O1Q98_18010; succinate dehydrogenase cytochrome b subunit: sdhC (O1Q98_17995); succinate dehydrogenase membrane anchor subunit: sdhD (O1Q98_18000); succinate dehydrogenase flavoprotein subunit: frdA (O1Q98_13935); succinate dehydrogenase iron-sulfur subunit: O1Q98_13930; succinate dehydrogenase subunit C: frdC (O1Q98_13925); succinate dehydrogenase subunit D: frdD (O1Q98_13920).
Step 9: Fumarate <=> (S)-Malate. (S)-Malate <=> Fumarate + H2O (R01082, EC 4.2.1.2). Catalysed by fumarate hydratase, class I: fumA (O1Q98_07520).
Step 10: (S)-Malate <=> Oxaloacetate. (S)-Malate + NAD+ <=> Oxaloacetate + NADH + H+ (R00342, EC 1.1.1.37). Catalysed by malate dehydrogenase: mdh (O1Q98_08550).

[Pentose phosphate pathway, non-oxidative phase, fructose-6P => ribose-5P (module M00007, complete in this genome)]
Step 1: D-Fructose 6-phosphate + D-Glyceraldehyde 3-phosphate <=> D-Erythrose 4-phosphate + D-Xylulose 5-phosphate (R01067, EC 2.2.1.1). Catalysed by transketolase: tkt (O1Q98_14200).
Step 2: D-Erythrose 4-phosphate + D-Fructose 6-phosphate <=> Sedoheptulose 7-phosphate + D-Glyceraldehyde 3-phosphate. Sedoheptulose 7-phosphate + D-Glyceraldehyde 3-phosphate <=> D-Erythrose 4-phosphate + D-Fructose 6-phosphate (R08575, EC 2.2.1.2). Catalysed by transaldolase: tal (O1Q98_14325).
Step 3: Sedoheptulose 7-phosphate + D-Glyceraldehyde 3-phosphate <=> D-Ribose 5-phosphate + D-Xylulose 5-phosphate (R01641, EC 2.2.1.1). Catalysed by transketolase: tkt.
Step 4: D-Xylulose 5-phosphate <=> D-Ribulose 5-phosphate. D-Ribulose 5-phosphate <=> D-Xylulose 5-phosphate (R01529, EC 5.1.3.1). Catalysed by ribulose-phosphate 3-epimerase: rpe (O1Q98_13315).
Step 5: D-Ribulose 5-phosphate <=> D-Ribose 5-phosphate. D-Ribose 5-phosphate <=> D-Ribulose 5-phosphate (R01056, EC 5.3.1.6). Catalysed by ribose 5-phosphate isomerase A: rpiA (O1Q98_14240).

[Glyoxylate cycle (module M00012, complete in this genome)]
Step 1: Acetyl-CoA + Oxaloacetate <=> Citrate. Reaction R00351 (O1Q98_17990), as in step 1 of module M00009.
Step 2: Citrate => cis-Aconitate. Reaction R01325 (acnB, O1Q98_19185), as in step 2 of module M00009.
Step 3: cis-Aconitate => Isocitrate. Reaction R01900 (acnB, O1Q98_19185), as in step 2 of module M00009.
Step 4: Isocitrate => Glyoxylate. Isocitrate <=> Succinate + Glyoxylate (R00479, EC 4.1.3.1). Catalysed by isocitrate/methylisocitrate lyase: aceA (O1Q98_13850).
Step 5: Acetyl-CoA + Glyoxylate <=> (S)-Malate. (S)-Malate + CoA <=> Acetyl-CoA + H2O + Glyoxylate (R00472, EC 2.3.3.9). Catalysed by malate synthase: aceB (O1Q98_13845).
Step 6: (S)-Malate <=> Oxaloacetate. Reaction R00342 (mdh), as in step 10 of module M00009.

[Glycine cleavage system (module M00621, complete in this genome)]
Step 1: Glycine + Lipoylprotein <=> [Protein]-S8-aminomethyldihydrolipoyllysine + CO2 (R03425, EC 1.4.4.2). Catalysed by glycine cleavage system P protein (glycine dehydrogenase): gcvP (O1Q98_08265).
Step 2: [Protein]-S8-aminomethyldihydrolipoyllysine + Tetrahydrofolate <=> Dihydrolipoylprotein + 5,10-Methylenetetrahydrofolate + Ammonia (R04125, EC 2.1.2.10). Catalysed by glycine cleavage system T protein (aminomethyltransferase): gcvT (O1Q98_08275).
Step 3: Dihydrolipoylprotein => Lipoylprotein. Dihydrolipoylprotein + NAD+ <=> Lipoylprotein + NADH + H+ (R03815, EC 1.8.1.4). Catalysed by dihydrolipoyl dehydrogenase: lpdA.
Step 4: From the substrate of step 2: Glycine + Tetrahydrofolate => Ammonia + 5,10-Methylenetetrahydrofolate. Glycine + Tetrahydrofolate + NAD+ <=> 5,10-Methylenetetrahydrofolate + Ammonia + CO2 + NADH + H+ (R01221, EC 1.4.1.27). Catalysed by glycine cleavage system P protein (glycine dehydrogenase): gcvP; dihydrolipoyl dehydrogenase: lpdA; glycine cleavage system T protein (aminomethyltransferase): gcvT; glycine cleavage system H protein: gcvH (O1Q98_08270).

[Serine biosynthesis, glycerate-3P => serine (module M00020, complete in this genome)]
Step 1: 3-Phospho-D-glycerate => 3-Phosphonooxypyruvate. 3-Phospho-D-glycerate + NAD+ <=> 3-Phosphonooxypyruvate + NADH + H+ (R01513, EC 1.1.1.95). Catalysed by D-3-phosphoglycerate dehydrogenase / 2-oxoglutarate reductase: serA (O1Q98_14245), O1Q98_16660.
Step 2: 3-Phosphonooxypyruvate => O-Phospho-L-serine. O-Phospho-L-serine + 2-Oxoglutarate <=> 3-Phosphonooxypyruvate + L-Glutamate (R04173, EC 2.6.1.52). Catalysed by phosphoserine aminotransferase: serC (O1Q98_00775).
Step 3: O-Phospho-L-serine => L-Serine. O-Phospho-L-serine + H2O <=> L-Serine + Orthophosphate (R00582, EC 3.1.3.3). Catalysed by phosphoserine phosphatase: serB (O1Q98_09070).

[Pyruvate oxidation, pyruvate => acetyl-CoA (module M00307, complete in this genome)]
Step 1: Pyruvate + Thiamin diphosphate => 2-(alpha-Hydroxyethyl)thiamine diphosphate. Pyruvate + Thiamin diphosphate <=> 2-(alpha-Hydroxyethyl)thiamine diphosphate + CO2 (R00014, EC 1.2.4.1). Catalysed by pyruvate dehydrogenase E1 component: aceE (O1Q98_14755).
Step 2: 2-(alpha-Hydroxyethyl)thiamine diphosphate + Enzyme N6-(lipoyl)lysine <=> [Dihydrolipoyllysine-residue acetyltransferase] S-acetyldihydrolipoyllysine + Thiamin diphosphate (R03270, EC 1.2.4.1). Catalysed by pyruvate dehydrogenase E1 component: aceE.
Step 3: [Dihydrolipoyllysine-residue acetyltransferase] S-acetyldihydrolipoyllysine => Acetyl-CoA + Enzyme N6-(dihydrolipoyl)lysine. Acetyl-CoA + Enzyme N6-(dihydrolipoyl)lysine <=> CoA + [Dihydrolipoyllysine-residue acetyltransferase] S-acetyldihydrolipoyllysine (R02569, EC 2.3.1.12). Catalysed by pyruvate dehydrogenase E2 component (dihydrolipoyllysine-residue acetyltransferase): aceF (O1Q98_14760).
Alternative to steps 1-3: Pyruvate => Acetyl-CoA. Pyruvate + CoA + NAD+ <=> Acetyl-CoA + CO2 + NADH + H+ (R00209, EC 1.2.1.104). Catalysed by pyruvate dehydrogenase E1 component: aceE; dihydrolipoyl dehydrogenase: lpdA; pyruvate dehydrogenase E2 component (dihydrolipoyllysine-residue acetyltransferase): aceF. Alternatively: 2 Reduced ferredoxin + Acetyl-CoA + CO2 + 2 H+ <=> 2 Oxidized ferredoxin + Pyruvate + CoA (R01196, EC 1.2.7.1). Catalysed by pyruvate-ferredoxin/flavodoxin oxidoreductase: nifJ (O1Q98_08030). Alternatively: Pyruvate + CoA + Oxidized flavodoxin <=> Acetyl-CoA + CO2 + Reduced flavodoxin (R10866, EC 1.2.8.1). Catalysed by pyruvate-ferredoxin/flavodoxin oxidoreductase: nifJ.
Step 4: Enzyme N6-(dihydrolipoyl)lysine => Enzyme N6-(lipoyl)lysine. Reaction R07618 (lpdA), as in step 6 of module M00009.

[Phosphate acetyltransferase-acetate kinase pathway, acetyl-CoA => acetate (module M00579, complete in this genome)]
Step 1: Acetyl-CoA <=> Acetyl phosphate. Acetyl-CoA + Orthophosphate <=> CoA + Acetyl phosphate (R00230, EC 2.3.1.8). Catalysed by phosphate acetyltransferase: pta (O1Q98_05675).
Step 2: Acetyl phosphate <=> Acetate. ATP + Acetate <=> ADP + Acetyl phosphate (R00315, EC 2.7.2.1). Catalysed by acetate kinase: ackA (O1Q98_05680).

[Pentose phosphate pathway (Pentose phosphate cycle) (module M00004, partly present)]
Step 1: beta-D-Glucose 6-phosphate => D-Glucono-1,5-lactone 6-phosphate. beta-D-Glucose 6-phosphate + NADP+ <=> D-Glucono-1,5-lactone 6-phosphate + NADPH + H+ (R02736, EC 1.1.1.363, 1.1.1.49). Catalysed by glucose-6-phosphate 1-dehydrogenase: zwf (O1Q98_02295). Alternatively: beta-D-Glucose 6-phosphate + NAD+ <=> D-Glucono-1,5-lactone 6-phosphate + NADH + H+ (R10907, EC 1.1.1.363). Catalysed by glucose-6-phosphate 1-dehydrogenase: zwf.
Step 2: D-Glucono-1,5-lactone 6-phosphate => 6-Phospho-D-gluconate. Reaction R02035. No gene is listed for this step.
Step 3: 6-Phospho-D-gluconate => D-Ribulose 5-phosphate. 6-Phospho-D-gluconate + NADP+ <=> D-Ribulose 5-phosphate + CO2 + NADPH + H+ (R01528, EC 1.1.1.44). Catalysed by 6-phosphogluconate dehydrogenase: gndA (O1Q98_18575). Alternatively: 6-Phospho-D-gluconate + NAD+ <=> D-Ribulose 5-phosphate + CO2 + NADH + H+ (R10221, EC 1.1.1.343). Catalysed by 6-phosphogluconate dehydrogenase: gndA.
Step 4: D-Ribulose 5-phosphate <=> D-Xylulose 5-phosphate. Reaction R01529 (rpe), as in step 4 of module M00007.
Step 5: From the product of step 3: D-Ribulose 5-phosphate <=> D-Ribose 5-phosphate. Reaction R01056 (rpiA), as in step 5 of module M00007.
Step 6: D-Ribose 5-phosphate + D-Xylulose 5-phosphate <=> Sedoheptulose 7-phosphate + D-Glyceraldehyde 3-phosphate. Reaction R01641 (tkt), as in step 3 of module M00007.
Step 7: Sedoheptulose 7-phosphate + D-Glyceraldehyde 3-phosphate <=> D-Erythrose 4-phosphate + D-Fructose 6-phosphate. Reaction R08575 (tal), as in step 2 of module M00007.
Step 8: D-Erythrose 4-phosphate + D-Xylulose 5-phosphate <=> D-Fructose 6-phosphate + D-Glyceraldehyde 3-phosphate. Reaction R01067 (tkt), as in step 1 of module M00007.
Step 9: D-Fructose 6-phosphate <=> alpha-D-Glucose 6-phosphate. alpha-D-Glucose 6-phosphate <=> D-Fructose 6-phosphate (R13199, EC 5.3.1.9). Catalysed by glucose-6-phosphate isomerase: pgi (O1Q98_13890).
Step 10: alpha-D-Glucose 6-phosphate <=> beta-D-Glucose 6-phosphate (R02739, EC 5.3.1.9). Catalysed by glucose-6-phosphate isomerase: pgi.

[Reductive citrate cycle (Arnon-Buchanan cycle) (module M00173, partly present)]
Step 1: Acetyl-CoA <=> Pyruvate. Reaction R01196 (nifJ), as in the alternative to steps 1-3 of module M00307. Alternatively: Reaction R10866 (nifJ), as in the alternative to steps 1-3 of module M00307.
Step 2: Pyruvate => Phosphoenolpyruvate. ATP + Pyruvate + H2O <=> AMP + Phosphoenolpyruvate + Orthophosphate (R00199, EC 2.7.9.2). Catalysed by pyruvate, water dikinase: ppsA (O1Q98_04010).
Step 3: Phosphoenolpyruvate => Oxaloacetate. Orthophosphate + Oxaloacetate <=> H2O + Phosphoenolpyruvate + CO2 (R00345, EC 4.1.1.31). Catalysed by phosphoenolpyruvate carboxylase: ppc (O1Q98_10505).
Step 4: Oxaloacetate <=> (S)-Malate. Reaction R00342 (mdh), as in step 10 of module M00009.
Step 5: (S)-Malate <=> Fumarate. Reaction R01082 (fumA), as in step 9 of module M00009.
Step 6: Fumarate <=> Succinate. Reaction R02164 (sdhA, O1Q98_18010, sdhC, sdhD, frdA, O1Q98_13930, frdC, frdD), as in step 8 of module M00009.
Step 7: Succinate <=> Succinyl-CoA. Reaction R00405 (sucD, sucC), as in step 7 of module M00009.
Step 8: Succinyl-CoA <=> 2-Oxoglutarate. Reaction R01197. No gene is listed for this step.
Step 9: 2-Oxoglutarate <=> Isocitrate. Reaction R00267 (icd), as in step 3 of module M00009.
Step 10: Isocitrate => cis-Aconitate. Reaction R01900 (acnB, O1Q98_19185), as in step 2 of module M00009.
Step 11: cis-Aconitate => Citrate. Reaction R01325 (acnB, O1Q98_19185), as in step 2 of module M00009.
Step 12: Citrate => (3S)-Citryl-CoA. Reaction R01322. No gene is listed for this step.
Step 13: (3S)-Citryl-CoA => Oxaloacetate + Acetyl-CoA. Reaction R00354. No gene is listed for this step.

[Reductive pentose phosphate cycle (Calvin cycle) (module M00165, partly present)]
Step 1: CO2 + D-Ribulose 1,5-bisphosphate => 3-Phospho-D-glycerate. Reaction R00024. No gene is listed for this step.
Step 2: 3-Phospho-D-glycerate <=> 3-Phospho-D-glyceroyl phosphate. ATP + 3-Phospho-D-glycerate <=> ADP + 3-Phospho-D-glyceroyl phosphate (R01512, EC 2.7.2.3). Catalysed by phosphoglycerate kinase: pgk (O1Q98_14210).
Step 3: 3-Phospho-D-glyceroyl phosphate <=> D-Glyceraldehyde 3-phosphate. D-Glyceraldehyde 3-phosphate + Orthophosphate + NAD+ <=> 3-Phospho-D-glyceroyl phosphate + NADH + H+ (R01061, EC 1.2.1.12). Catalysed by glyceraldehyde 3-phosphate dehydrogenase (phosphorylating): gapA (O1Q98_02205).
Step 4: D-Glyceraldehyde 3-phosphate <=> Glycerone phosphate. Reaction R01015. No gene is listed for this step.
Step 5: D-Glyceraldehyde 3-phosphate + Glycerone phosphate <=> D-Fructose 1,6-bisphosphate. Reaction R01068. No gene is listed for this step.
Step 6: D-Fructose 1,6-bisphosphate => D-Fructose 6-phosphate. D-Fructose 1,6-bisphosphate + H2O <=> D-Fructose 6-phosphate + Orthophosphate (R00762, EC 3.1.3.11). Catalysed by fructose-1,6-bisphosphatase II: glpX (O1Q98_12510); fructose-1,6-bisphosphatase I: fbp (O1Q98_14145).
Step 7: D-Fructose 6-phosphate + D-Glyceraldehyde 3-phosphate <=> D-Erythrose 4-phosphate + D-Xylulose 5-phosphate. Reaction R01067 (tkt), as in step 1 of module M00007.
Step 8: D-Erythrose 4-phosphate + Glycerone phosphate => Sedoheptulose 1,7-bisphosphate. Reaction R01829. No gene is listed for this step.
Step 9: From the product of step 7: D-Erythrose 4-phosphate + D-Fructose 6-phosphate <=> Sedoheptulose 7-phosphate + D-Glyceraldehyde 3-phosphate. Reaction R08575 (tal), as in step 2 of module M00007.
Step 10: From the product of step 8: Sedoheptulose 1,7-bisphosphate => Sedoheptulose 7-phosphate. Reaction R01845. No gene is listed for this step.
Step 11: Sedoheptulose 7-phosphate + D-Glyceraldehyde 3-phosphate <=> D-Ribose 5-phosphate + D-Xylulose 5-phosphate. Reaction R01641 (tkt), as in step 3 of module M00007.
Step 12: D-Ribose 5-phosphate <=> D-Ribulose 5-phosphate. Reaction R01056 (rpiA), as in step 5 of module M00007.
Step 13: From the product of step 11: D-Xylulose 5-phosphate <=> D-Ribulose 5-phosphate. Reaction R01529 (rpe), as in step 4 of module M00007.
Step 14: D-Ribulose 5-phosphate => D-Ribulose 1,5-bisphosphate. ATP + D-Ribulose 5-phosphate <=> ADP + D-Ribulose 1,5-bisphosphate (R01523, EC 2.7.1.19). Catalysed by phosphoribulokinase: O1Q98_13465.

[Glycolysis (Embden-Meyerhof pathway), glucose => pyruvate (module M00001, partly present)]
Step 1: alpha-D-Glucose => alpha-D-Glucose 6-phosphate. ATP + alpha-D-Glucose <=> ADP + alpha-D-Glucose 6-phosphate (R01786, EC 2.7.1.2). Catalysed by glucokinase: glk (O1Q98_11985).
Step 2: alpha-D-Glucose 6-phosphate <=> D-Fructose 6-phosphate. Reaction R13199 (pgi), as in step 9 of module M00004.
Step 3: D-Fructose 6-phosphate => D-Fructose 1,6-bisphosphate. ATP + D-Fructose 6-phosphate <=> ADP + D-Fructose 1,6-bisphosphate (R00756, EC 2.7.1.11). Catalysed by 6-phosphofructokinase 1: pfkA (O1Q98_10865).
Step 4: D-Fructose 1,6-bisphosphate <=> Glycerone phosphate + D-Glyceraldehyde 3-phosphate. Reaction R01068. No gene is listed for this step.
Step 5: Glycerone phosphate <=> D-Glyceraldehyde 3-phosphate. Reaction R01015. No gene is listed for this step.
Step 6: D-Glyceraldehyde 3-phosphate <=> 3-Phospho-D-glyceroyl phosphate. Reaction R01061 (gapA), as in step 3 of module M00165.
Step 7: 3-Phospho-D-glyceroyl phosphate <=> 3-Phospho-D-glycerate. Reaction R01512 (pgk), as in step 2 of module M00165.
Step 8: 3-Phospho-D-glycerate <=> 2-Phospho-D-glycerate. 2-Phospho-D-glycerate <=> 3-Phospho-D-glycerate (R01518, EC 5.4.2.11). Catalysed by 2,3-bisphosphoglycerate-dependent phosphoglycerate mutase: gpmA (O1Q98_18125); 2,3-bisphosphoglycerate-dependent phosphoglycerate mutase: gpmB (O1Q98_14275).
Step 9: 2-Phospho-D-glycerate <=> Phosphoenolpyruvate. 2-Phospho-D-glycerate <=> Phosphoenolpyruvate + H2O (R00658, EC 4.2.1.11). Catalysed by enolase 1/2/3: eno (O1Q98_15600).
Step 10: Phosphoenolpyruvate => Pyruvate. ATP + Pyruvate <=> ADP + Phosphoenolpyruvate (R00200, EC 2.7.1.40). Catalysed by pyruvate kinase: pyk (O1Q98_02305), pykF (O1Q98_03970).

[Semi-phosphorylative Entner-Doudoroff pathway, gluconate => glycerate-3P (module M00308, partly present)]
Step 1: D-Gluconic acid => 2-Dehydro-3-deoxy-D-gluconate. Reaction R01538. No gene is listed for this step.
Step 2: 2-Dehydro-3-deoxy-D-gluconate => 2-Dehydro-3-deoxy-6-phospho-D-gluconate. ATP + 2-Dehydro-3-deoxy-D-gluconate <=> ADP + 2-Dehydro-3-deoxy-6-phospho-D-gluconate (R01541, EC 2.7.1.45). Catalysed by 2-dehydro-3-deoxygluconokinase: O1Q98_11170.
Step 3: 2-Dehydro-3-deoxy-6-phospho-D-gluconate <=> D-Glyceraldehyde 3-phosphate + Pyruvate (R05605, EC 4.1.2.14). Catalysed by 2-dehydro-3-deoxyphosphogluconate aldolase / (4S)-4-hydroxy-2-oxoglutarate aldolase: O1Q98_02290.
Step 4: D-Glyceraldehyde 3-phosphate <=> 3-Phospho-D-glyceroyl phosphate. Reaction R01061 (gapA), as in step 3 of module M00165.
Step 5: 3-Phospho-D-glyceroyl phosphate <=> 3-Phospho-D-glycerate. Reaction R01512 (pgk), as in step 2 of module M00165.

[Further reactions]
Acetyl-CoA => Malonyl-CoA. ATP + Acetyl-CoA + HCO3- <=> ADP + Orthophosphate + Malonyl-CoA (R00742, EC 6.4.1.2). Catalysed by acetyl-CoA carboxylase, biotin carboxylase subunit: accC (O1Q98_10050); acetyl-CoA carboxylase carboxyl transferase subunit alpha: accA (O1Q98_16835); acetyl-CoA carboxylase carboxyl transferase subunit beta: accD (O1Q98_05605); acetyl-CoA carboxylase biotin carboxyl carrier protein: accB (O1Q98_10045).
3-Hydroxypropionyl-CoA => Propenoyl-CoA. 3-Hydroxypropionyl-CoA <=> Propenoyl-CoA + H2O (R03045, EC 4.2.1.17). Catalysed by 3-hydroxyacyl-CoA dehydrogenase / enoyl-CoA hydratase / 3-hydroxybutyryl-CoA epimerase: fadJ (O1Q98_05485); 3-hydroxyacyl-CoA dehydrogenase / enoyl-CoA hydratase / 3-hydroxybutyryl-CoA epimerase / enoyl-CoA isomerase: fadB (O1Q98_10410).
Crotonoyl-CoA <=> (S)-3-Hydroxybutanoyl-CoA. (S)-3-Hydroxybutanoyl-CoA <=> Crotonoyl-CoA + H2O (R03026, EC 4.2.1.17). Catalysed by 3-hydroxyacyl-CoA dehydrogenase / enoyl-CoA hydratase / 3-hydroxybutyryl-CoA epimerase: fadJ; 3-hydroxyacyl-CoA dehydrogenase / enoyl-CoA hydratase / 3-hydroxybutyryl-CoA epimerase / enoyl-CoA isomerase: fadB.
(S)-3-Hydroxybutanoyl-CoA <=> Acetoacetyl-CoA. (S)-3-Hydroxybutanoyl-CoA + NAD+ <=> Acetoacetyl-CoA + NADH + H+ (R01975, EC 1.1.1.35). Catalysed by 3-hydroxyacyl-CoA dehydrogenase / enoyl-CoA hydratase / 3-hydroxybutyryl-CoA epimerase: fadJ; 3-hydroxyacyl-CoA dehydrogenase / enoyl-CoA hydratase / 3-hydroxybutyryl-CoA epimerase / enoyl-CoA isomerase: fadB.
Hydrogen peroxide => Oxygen. 2 Hydrogen peroxide <=> Oxygen + 2 H2O (R00009, EC 1.11.1.6). Catalysed by catalase: katB (O1Q98_07245).
Glycine => L-Serine. 5,10-Methylenetetrahydrofolate + Glycine + H2O <=> Tetrahydrofolate + L-Serine (R00945, EC 2.1.2.1). Catalysed by glycine hydroxymethyltransferase: O1Q98_06575.
(S)-Malate <=> Pyruvate. (S)-Malate + NAD+ <=> Pyruvate + CO2 + NADH + H+ (R00214, EC 1.1.1.38). Catalysed by malate dehydrogenase (oxaloacetate-decarboxylating): O1Q98_19610.
Acetate => Acetyl-CoA. ATP + Acetate + CoA <=> AMP + Diphosphate + Acetyl-CoA (R00235, EC 6.2.1.1). Catalysed by acetyl-CoA synthetase: acs (O1Q98_08080).
CO2 => Formate. CO2 + Hydrogen <=> Formate (R12754, EC 1.17.98.5). Catalysed by formate dehydrogenase (hydrogenase) / hydrogen-dependent carbon dioxide reductase: fdhF (O1Q98_18935).
10-Formyltetrahydrofolate => 5,10-Methenyltetrahydrofolate. 5,10-Methenyltetrahydrofolate + H2O <=> 10-Formyltetrahydrofolate + H+ (R01655, EC 3.5.4.9). Catalysed by methylenetetrahydrofolate dehydrogenase (NADP+) / methenyltetrahydrofolate cyclohydrolase: folD (O1Q98_06300).
5,10-Methenyltetrahydrofolate => 5,10-Methylenetetrahydrofolate. 5,10-Methylenetetrahydrofolate + NADP+ <=> 5,10-Methenyltetrahydrofolate + NADPH (R01220, EC 1.5.1.5). Catalysed by methylenetetrahydrofolate dehydrogenase (NADP+) / methenyltetrahydrofolate cyclohydrolase: folD.
5,10-Methylenetetrahydrofolate => 5-Methyltetrahydrofolate. 5-Methyltetrahydrofolate + NAD+ <=> 5,10-Methylenetetrahydrofolate + NADH + H+ (R07168, EC 1.5.1.54). Catalysed by methylenetetrahydrofolate reductase (NADH): metF (O1Q98_12605).
3-Oxopropanoate => Acetyl-CoA. 3-Oxopropanoate + CoA + NAD+ <=> Acetyl-CoA + CO2 + NADH + H+ (R00705, EC 1.2.1.18, 1.2.1.27). Catalysed by malonate-semialdehyde dehydrogenase (acetylating) / methylmalonate-semialdehyde dehydrogenase: O1Q98_07985.
3-Oxopropanoate => Acetyl-CoA. 3-Oxopropanoate + CoA + NADP+ <=> Acetyl-CoA + CO2 + NADPH + H+ (R00706, EC 1.2.1.18). Catalysed by malonate-semialdehyde dehydrogenase (acetylating) / methylmalonate-semialdehyde dehydrogenase: O1Q98_07985.
Oxaloacetate => Phosphoenolpyruvate. ATP + Oxaloacetate <=> ADP + Phosphoenolpyruvate + CO2 (R00341, EC 4.1.1.49). Catalysed by phosphoenolpyruvate carboxykinase (ATP): pckA (O1Q98_13235).
(S)-Malate <=> Pyruvate + CO2. (S)-Malate + NADP+ <=> Pyruvate + CO2 + NADPH + H+ (R00216, EC 1.1.1.40). Catalysed by malate dehydrogenase (oxaloacetate-decarboxylating)(NADP+): maeB (O1Q98_07650).
L-Serine => O-Acetyl-L-serine. L-Serine + Acetyl-CoA <=> O-Acetyl-L-serine + CoA (R00586, EC 2.3.1.30). Catalysed by serine O-acetyltransferase: cysE (O1Q98_10540).
(Z)-But-2-ene-1,2,3-tricarboxylate <=> (2S,3R)-3-Hydroxybutane-1,2,3-tricarboxylate. (2S,3R)-3-Hydroxybutane-1,2,3-tricarboxylate <=> (Z)-But-2-ene-1,2,3-tricarboxylate + H2O (R04425, EC 4.2.1.99). Catalysed by aconitate hydratase 2 / 2-methylisocitrate dehydratase: acnB, O1Q98_19185.
2-Oxoglutarate => Succinyl-CoA. 2-Oxoglutarate + CoA + NAD+ <=> Succinyl-CoA + CO2 + NADH + H+ (R08549, EC 1.2.1.105). Catalysed by 2-oxoglutarate dehydrogenase E1 component: sucA; dihydrolipoyl dehydrogenase: lpdA; 2-oxoglutarate dehydrogenase E2 component (dihydrolipoamide succinyltransferase): odhB.
alpha-D-Glucose 6-phosphate <=> beta-D-Fructose 6-phosphate (R02740, EC 5.3.1.9). Catalysed by glucose-6-phosphate isomerase: pgi.
L-Serine => Ammonia + Pyruvate. L-Serine <=> Pyruvate + Ammonia (R00220, EC 4.3.1.17, 4.3.1.19). Catalysed by L-serine dehydratase: O1Q98_02905, O1Q98_06255; threonine dehydratase: ilvA (O1Q98_12725).
Formate => CO2. Formate + NAD+ <=> H+ + CO2 + NADH (R00519, EC 1.17.1.9). Catalysed by formate dehydrogenase major subunit: fdnG (O1Q98_05875); formate dehydrogenase iron-sulfur subunit: fdxH (O1Q98_05880); formate dehydrogenase subunit gamma: fdoI (O1Q98_05885).
D-Gluconic acid => 6-Phospho-D-gluconate. ATP + D-Gluconic acid <=> ADP + 6-Phospho-D-gluconate (R01737, EC 2.7.1.12). Catalysed by gluconokinase: O1Q98_13085.
Formaldehyde => Formate. S-Formylglutathione + H2O <=> Formate + Glutathione (R00527, EC 3.1.2.12). Catalysed by S-formylglutathione hydrolase: fghA (O1Q98_00465).
Formaldehyde => Formate. S-(Hydroxymethyl)glutathione + NAD+ <=> S-Formylglutathione + NADH + H+ (R06983, EC 1.1.1.284). Catalysed by S-(hydroxymethyl)glutathione dehydrogenase / alcohol dehydrogenase: O1Q98_00470.

[Modules complete in this genome]
Serine biosynthesis, glycerate-3P => serine (M00020)
Cysteine biosynthesis, serine => cysteine (M00021)
Citrate cycle, first carbon oxidation, oxaloacetate => 2-oxoglutarate (M00010)
Citrate cycle, second carbon oxidation, 2-oxoglutarate => oxaloacetate (M00011)
Glyoxylate cycle (M00012)
Pentose phosphate pathway, non-oxidative phase, fructose-6P => ribose-5P (M00007)
Citrate cycle (TCA cycle, Krebs cycle) (M00009)
Glycine cleavage system (M00621)
Phosphate acetyltransferase-acetate kinase pathway, acetyl-CoA => acetate (M00579)
CAM (Crassulacean acid metabolism), dark (M00168)
Pyruvate oxidation, pyruvate => acetyl-CoA (M00307)
